A KEGG organism pathway
Organism: Pseudomonas sp. MM213 (Prokaryotes > Bacteria > other Gammaproteobacteria > Pseudomonas)
Derived from the reference map by orthology, which does not show that the pathway is active here.
Only part of this genome's gene assignments is listed here.

Reaction sequence 1 (genes listed for only part of it):
(1) Pyruvate => (S)-2-Acetolactate. (S)-2-Acetolactate + CO2 <=> 2 Pyruvate (R00226, EC 2.2.1.6). Catalysed by acetolactate synthase I/II/III large subunit: K5R88_16205; acetolactate synthase I/III small subunit: ilvN (K5R88_16200).
(2) (S)-2-Acetolactate <=> 3-Hydroxy-3-methyl-2-oxobutanoic acid (R05071, EC 1.1.1.86). Catalysed by ketol-acid reductoisomerase: ilvC (K5R88_16195).
(3) 3-Hydroxy-3-methyl-2-oxobutanoic acid <=> (R)-2,3-Dihydroxy-3-methylbutanoate. (R)-2,3-Dihydroxy-3-methylbutanoate + NADP+ <=> 3-Hydroxy-3-methyl-2-oxobutanoic acid + NADPH + H+ (R04440, EC 1.1.1.86). Catalysed by ketol-acid reductoisomerase: ilvC.
  Alternative to steps 2-3: (S)-2-Acetolactate => (R)-2,3-Dihydroxy-3-methylbutanoate. (R)-2,3-Dihydroxy-3-methylbutanoate + NADP+ <=> (S)-2-Acetolactate + NADPH + H+ (R04439, EC 1.1.1.86). Catalysed by ketol-acid reductoisomerase: ilvC.
(4) (R)-2,3-Dihydroxy-3-methylbutanoate => 3-Methyl-2-oxobutanoic acid. (R)-2,3-Dihydroxy-3-methylbutanoate <=> 3-Methyl-2-oxobutanoic acid + H2O (R04441, EC 4.2.1.9). Catalysed by dihydroxy-acid dehydratase: ilvD (K5R88_19090).
(5) 3-Methyl-2-oxobutanoic acid => L-Valine. Reaction R01214.
(6) New starting compound: 2-Oxobutanoate => (S)-2-Aceto-2-hydroxybutanoate. Pyruvate + 2-Oxobutanoate <=> (S)-2-Aceto-2-hydroxybutanoate + CO2 (R08648, EC 2.2.1.6). Catalysed by acetolactate synthase I/II/III large subunit: K5R88_16205; acetolactate synthase I/III small subunit: ilvN.
(7) (S)-2-Aceto-2-hydroxybutanoate <=> (R)-3-Hydroxy-3-methyl-2-oxopentanoate (R05069, EC 1.1.1.86). Catalysed by ketol-acid reductoisomerase: ilvC.
(8) (R)-3-Hydroxy-3-methyl-2-oxopentanoate <=> (R)-2,3-Dihydroxy-3-methylpentanoate. (R)-2,3-Dihydroxy-3-methylpentanoate + NADP+ <=> (R)-3-Hydroxy-3-methyl-2-oxopentanoate + NADPH + H+ (R05068, EC 1.1.1.86). Catalysed by ketol-acid reductoisomerase: ilvC.
(9) (R)-2,3-Dihydroxy-3-methylpentanoate => (S)-3-Methyl-2-oxopentanoic acid. (R)-2,3-Dihydroxy-3-methylpentanoate <=> (S)-3-Methyl-2-oxopentanoic acid + H2O (R05070, EC 4.2.1.9). Catalysed by dihydroxy-acid dehydratase: ilvD.
(10) (S)-3-Methyl-2-oxopentanoic acid => L-Isoleucine. Reaction R02199.

Reaction sequence 2:
(1) 3-Methyl-2-oxobutanoic acid + Acetyl-CoA => alpha-Isopropylmalate. alpha-Isopropylmalate + CoA <=> Acetyl-CoA + 3-Methyl-2-oxobutanoic acid + H2O (R01213, EC 2.3.3.13). Catalysed by 2-isopropylmalate synthase: leuA (K5R88_26340).
(2) alpha-Isopropylmalate <=> (2R,3S)-3-Isopropylmalate. alpha-Isopropylmalate <=> 2-Isopropylmaleate + H2O (R03968, EC 4.2.1.33). Catalysed by 3-isopropylmalate/(R)-2-methylmalate dehydratase large subunit: leuC (K5R88_00465), leuC (K5R88_12295); 3-isopropylmalate/(R)-2-methylmalate dehydratase small subunit: leuD (K5R88_00470). Then: (2R,3S)-3-Isopropylmalate <=> 2-Isopropylmaleate + H2O (R04001, EC 4.2.1.33). Catalysed by 3-isopropylmalate/(R)-2-methylmalate dehydratase large subunit: leuC; 3-isopropylmalate/(R)-2-methylmalate dehydratase small subunit: leuD.
(3) (2R,3S)-3-Isopropylmalate => 4-Methyl-2-oxopentanoate. (2R,3S)-3-Isopropylmalate + NAD+ <=> (2S)-2-Isopropyl-3-oxosuccinate + NADH + H+ (R04426, EC 1.1.1.85). Catalysed by 3-isopropylmalate dehydrogenase: leuB (K5R88_00480). Then: 4-Methyl-2-oxopentanoate + CO2 <=> (2S)-2-Isopropyl-3-oxosuccinate (R01652). Non-enzymatic.

Reaction sequence 3 (genes listed for only part of it):
(1) Pyruvate => (R)-2-Methylmalate. Reaction R07399.
(2) (R)-2-Methylmalate => 2-Methylmaleate. (R)-2-Methylmalate <=> 2-Methylmaleate + H2O (R03896, EC 4.2.1.35). Catalysed by 3-isopropylmalate/(R)-2-methylmalate dehydratase large subunit: leuC; 3-isopropylmalate/(R)-2-methylmalate dehydratase small subunit: leuD.
(3) 2-Methylmaleate => D-erythro-3-Methylmalate. 2-Methylmaleate + H2O <=> D-erythro-3-Methylmalate (R03898, EC 4.2.1.35). Catalysed by 3-isopropylmalate/(R)-2-methylmalate dehydratase large subunit: leuC; 3-isopropylmalate/(R)-2-methylmalate dehydratase small subunit: leuD.
(4) D-erythro-3-Methylmalate => 2-Oxobutanoate. 2-Oxobutanoate + CO2 + NADH + H+ <=> D-erythro-3-Methylmalate + NAD+ (R00994, EC 1.1.1.85). Catalysed by 3-isopropylmalate dehydrogenase: leuB.

The pathway described above: Valine, leucine and isoleucine biosynthesis - Pseudomonas sp. MM213
KEGG pathway psmd00290
Class: Metabolism > Amino acid metabolism

Modules complete in this genome:
  Valine/isoleucine biosynthesis, pyruvate => valine / 2-oxobutanoate => isoleucine (M00019)
  Isoleucine biosynthesis, threonine => 2-oxobutanoate => isoleucine (M00570)
  Leucine biosynthesis, 2-oxoisovalerate => 2-oxoisocaproate (M00432)
